One subsystem of AGORA2 Enterococcus faecalis 62, a genome-scale metabolic model of Enterococcus faecalis 62, version 2.01: 12 reactions and 12 genes.

- 5-amino-1-(5-phospho-D-ribosyl)imidazole-4-carboxylate + H+ -> 5-amino-1-(5-phospho-D-ribosyl)imidazole + CO2 in the cytosol. 5aizc decarboxylase (EC 4.1.1.21), encoded by ((EF62_RS11040 or EF62_RS13085) and EF62_RS11045) or (EF62_RS13085 or EF62_RS11040) or EF62_RS11045.
- Adenosine + H2O + H+ -> Inosine + Ammonium in the cytosol. Adenosine Deaminase (EC 3.5.4.4), encoded by EF62_RS02840.
- Inosine + phosphate <-> Hypoxanthine + alpha-D-Ribose 1-phosphate in the cytosol. Purine-Nucleoside Phosphorylase (Inosine) (EC 2.4.2.1, 2.4.2.15), encoded by EF62_RS02930 or EF62_RS02925.
- Deoxyinosine + phosphate <-> 2-Deoxy-D-ribose 1-phosphate + Hypoxanthine in the cytosol. Purine-Nucleoside Phosphorylase (Deoxyinosine) (EC 2.4.2.1, 2.4.2.4), encoded by EF62_RS02930 or EF62_RS02925.
- 2-deoxyadenosine + phosphate <-> 2-Deoxy-D-ribose 1-phosphate + Adenine in the cytosol. Purine-Nucleoside Phosphorylase (Deoxyadenosine) (EC 2.4.2.1), encoded by EF62_RS02925 or EF62_RS02930.
- Deoxyguanosine + phosphate <-> 2-Deoxy-D-ribose 1-phosphate + Guanine in the cytosol. Purine-Nucleoside Phosphorylase (Deoxyguanosine) (EC 2.4.2.1, 2.4.2.4), encoded by EF62_RS02930 or EF62_RS02925.
- Guanosine + phosphate <-> Guanine + alpha-D-Ribose 1-phosphate in the cytosol. Purine-Nucleoside Phosphorylase (Guanosine) (EC 2.4.2.1, 2.4.2.15), encoded by EF62_RS02925 or EF62_RS02930.
- Adenosine + H2O -> Adenine + D-ribose in the cytosol. adenosine hydrolase (EC 3.2.2.8), encoded by EF62_RS11710.
- Allantoin + H2O -> allantoate + H+ in the cytosol. allantoinase (EC 3.5.2.5), encoded by EF62_RS00430.
- H2O + IMP -> Inosine + phosphate in the cytosol. 5-Nucleotidase (IMP) (EC 3.1.3.5, 3.1.3.99), encoded by EF62_RS02365.
- 5-Phospho-alpha-D-ribose 1-diphosphate + Xanthine -> Diphosphate + Xanthosine 5-phosphate in the cytosol. xanthine phosphoribosyltransferase (EC 2.4.2.22, 2.4.2.8), encoded by EF62_RS03300 or EF62_RS13100.
- H2O + NAD+ + Xanthine -> H+ + NADH + Urate in the cytosol. Xanthine:NAD+ Oxidoreductase (EC 1.17.1.4), encoded by unknown gene and EF62_RS14080 and EF62_RS14080.

Genes: EF62_RS11040, EF62_RS13085, EF62_RS11045, EF62_RS02840, EF62_RS11710, EF62_RS00430, EF62_RS02365, EF62_RS02925, EF62_RS02930, EF62_RS03300, EF62_RS13100, EF62_RS14080

Subsystem: Purine catabolism